reduced_model_S19 (LewisLabUCSD/iCHO3K): LYSINE METABOLISM
Organism: an organism or community that the file does not name
21 reactions and 49 genes.

reaction | equation | compartment | EC | gene rule | PMID
THP2CDH: Delta-1-Piperideine-6-carboxylate dehydrogenase | h2o + NAD+ + 2,3,4,5-tetrahydropyridine-2-carboxylate ⇌ 2 H+ + NADH + l 2 aminoadipate 6 semialdehyde c6h11no3 | cytosol | - | Aldh7a1 | -
AAPSAS | H+ + h2o + 2,3,4,5-tetrahydropyridine-2-carboxylate ⇌ l 2 aminoadipate 6 semialdehyde c6h11no3 | cytosol | - | Aldh7a1 | -
AASAD3: L-2-Aminoadipate-6-semialdehyde:NAD+ 6-oxidoreductase Lysine degradation EC:1.2.1.31 | h2o + NAD+ + l 2 aminoadipate 6 semialdehyde c6h11no3 ⇌ 2 H+ + NADH + l 2 aminoadipate c6h10no4 | cytosol | 1.2.1.31 | Aldh7a1 | -
2AMADPTm: L-2-aminoadipate shuttle (cytosol/mitochondria) | 2-oxoglutarate [mitochondrion] + l 2 aminoadipate c6h10no4 [cytosol] ⇌ 2-oxoglutarate [cytosol] + l 2 aminoadipate c6h10no4 [mitochondrion] | several | - | Slc25a21 | -
r0450: 2-aminoadipate transaminase | 2-oxoglutarate + l 2 aminoadipate c6h10no4 ⇌ l-glutamate(1-) + 2 oxoadipate c6h6o5 | mitochondrion | 2.6.1.39 | Aadat | -
2OXOADOXm: 2-Oxoadipate:lipoamde 2-oxidoreductase(decarboxylating and acceptor-succinylating) (mitochondria) | CoA + NAD+ + 2 oxoadipate c6h6o5 → NADH + co2 + glutaryl coenzyme a | mitochondrion | 1.2.1.52, 1.2.4.2, 1.8.1.4 | (Ogdh and Dlst and Dld) or (Ogdhl and Dlst and Dld) or (Dhtkd1 and Dlst and Dld) | -
r0525: N6-(L-1,3-Dicarboxypropyl)-L-lysine:NAD+ oxidoreductase; N6-(L-1,3-Dicarboxypropyl)-L-lysine:NAD+ oxidoreductase (L-glutamate-forming) Lysine degradation EC:1.5.1.9 | h2o + NAD+ + l-saccharopinate(1-) ⇌ H+ + l-glutamate(1-) + NADH + l 2 aminoadipate 6 semialdehyde c6h11no3 | mitochondrion | 1.5.1.9 | Sccpdh or Aass | -
AASAD3m: L-aminoadipate-semialdehyde dehydrogenase (NADH), mitochondrial | h2o + NAD+ + l 2 aminoadipate 6 semialdehyde c6h11no3 → 2 H+ + NADH + l 2 aminoadipate c6h10no4 | mitochondrion | 1.2.1.31 | Aldh7a1 | -
BBHOX: 4-Trimethylammoniobutanoate,2-oxoglutarate:oxygen oxidoreductase (3-hydroxylating) | o2 + 2-oxoglutarate + 4-trimethylammoniobutanoate → co2 + succinate + l-carnitine | cytosol | 1.14.11.1 | Bbox1 | -
HMR_6983: Protein Lysine, 2-Oxoglutarate:Oxygen Oxidoreductase (5-Hydroxylating) | H+ + o2 + 2-oxoglutarate + peptidyl-l-lysine → h2o + co2 + succinate + 5-Hydroxylysine | cytosol | - | Plod1 or Plod3 or Plod2 or Cercam | -
HOLYSK: hydroxylysine kinase | gtp c10h12n5o14p3 + 5-Hydroxylysine → gdp c10h12n5o11p2 + 5-phosphonooxy-l-lysine | cytosol | 2.7.1.81 | Hykk | -
AGXT2L2: 5-phosphonooxy-L-lysine phosphate-lyase | h2o + 5-phosphonooxy-l-lysine → ammonium + phosphate + l 2 aminoadipate 6 semialdehyde c6h11no3 | cytosol | 4, 4.2.3.134 | Phykpl | -
TMLYSOX: trimethyllysine dioxygenase | o2 + 2-oxoglutarate + n6,n6,n6-trimethyl-l-lysine → co2 + succinate + 3-hydroxy-n6,n6,n6-trimethyl-l-lysine | cytosol | 1.14.11.8 | Tmlhe | -
GHMT3: glycine hydroxymethyltransferase | H+ + 3-hydroxy-n6,n6,n6-trimethyl-l-lysine → glycine + 4-trimethylammoniobutanal | cytosol | 4.1.2.- | Shmt1 | -
TMABADH: 4-trimethylaminobutyraldehyde dehydrogenase | h2o + NAD+ + 4-trimethylammoniobutanal → 2 H+ + NADH + 4-trimethylammoniobutanoate | cytosol | 1.2.1.47 | Aldh9a1 | -
HMR_6975: HMR 6975 | s-adenosyl-l-methionine + peptidyl-l-lysine → s-adenosyl-l-homocysteine + protein n6-methyl-l-lysine | cytosol | - | Kmt2e or Kmt2c or Setd1a or Suv39h1 or Dot1l or Kmt2b or Nsd2 or Kmt5b or Ash1l or Kmt2a or Kmt5c or Setdb2 or Setd1b or Setdb1 or Setd7 or Nsd3 or Suv39h2 or Nsd1 or Kmt2d or Ehmt1 or Setd2 or Kmt5a or Smyd3 or Ehmt2 | -
HMR_6976: S-Adenosyl-L-Methionine:Cytochrome-C-L-Lysine N6-Methyltransferase | s-adenosyl-l-methionine + protein n6-methyl-l-lysine → s-adenosyl-l-homocysteine + protein n6,n6-dimethyl-l-lysine | cytosol | - | Kmt2e or Kmt2c or Setd1a or Suv39h1 or Dot1l or Kmt2b or Nsd2 or Kmt5b or Ash1l or Kmt2a or Kmt5c or Setdb2 or Setd1b or Setdb1 or Setd7 or Nsd3 or Suv39h2 or Nsd1 or Kmt2d or Ehmt1 or Setd2 or Kmt5a or Smyd3 or Ehmt2 | -
HMR_6977: S-Adenosyl-L-Methionine:Cytochrome-C-L-Lysine N6-Methyltransferase | s-adenosyl-l-methionine + protein n6,n6-dimethyl-l-lysine → s-adenosyl-l-homocysteine + protein n6,n6,n6-trimethyl-l-lysine | cytosol | - | Kmt2e or Kmt2c or Setd1a or Suv39h1 or Dot1l or Kmt2b or Nsd2 or Kmt5b or Ash1l or Kmt2a or Kmt5c or Setdb2 or Setd1b or Setdb1 or Setd7 or Nsd3 or Suv39h2 or Nsd1 or Kmt2d or Ehmt1 or Setd2 or Kmt5a or Smyd3 or Ehmt2 | -
HMR_6978: Signal Peptidase I | h2o + protein n6,n6,n6-trimethyl-l-lysine → H+ + n6,n6,n6-trimethyl-l-lysine | cytosol | - | Spcs1 or Spcs2 or LOC100766720 or Sec11a or Sec11c | -
SACCD3m: saccharopine dehydrogenase (NADP, L-lysine forming), mitochondrial | H+ + 2-oxoglutarate + NADPH + l-lysinium(1+) → h2o + NADP+ + l-saccharopinate(1-) | mitochondrion | 1.5.1.8 | Aass | -
SACCD4m: saccharopine dehydrogenase (NAD, L-glutamate forming), mitochondrial | h2o + NADP+ + l-saccharopinate(1-) → H+ + l-glutamate(1-) + NADPH + l 2 aminoadipate 6 semialdehyde c6h11no3 | mitochondrion | 1.5.1.10, 1.5.1.9 | Sccpdh or Aass | -

Genes: Aldh7a1, Slc25a21, Ogdh, Dlst, Dld, Ogdhl, Dhtkd1, Phykpl, Bbox1, Shmt1, Kmt2e, Kmt2c, Setd1a, Suv39h1, Dot1l, Kmt2b, Nsd2, Kmt5b, Ash1l, Kmt2a, Kmt5c, Setdb2, Setd1b, Setdb1, Setd7, Nsd3, Suv39h2, Nsd1, Kmt2d, Ehmt1, Setd2, Kmt5a, Smyd3, Ehmt2, Spcs1, Spcs2, LOC100766720, Sec11a, Sec11c, Plod1, Plod3, Plod2, Cercam, Hykk, Aadat, Sccpdh, Aass, Aldh9a1, Tmlhe